One subsystem of Path2Models BMID000000141571, a genome-scale metabolic model of Corynebacterium diphtheriae (strain HC02): 2 reactions and 3 genes.
The model assigns no subsystems; reactions are grouped by the KEGG pathway of their KEGG reaction, so a group may be only a fragment of its pathway. Arrows are two-way because the pipeline did not curate directions.

- 2-oxoglutarate + L-tyrosine zwitterion ⇌ 3-(4-hydroxyphenyl)pyruvate + L-glutamate in the intracellular. L-tyrosine:2-oxoglutarate aminotransferase (EC 2.6.1.1, 2.6.1.5, 2.6.1.57, 2.6.1.9), encoded by CDHC02_0183 or CDHC02_1452 or CDHC02_1552.
- H(+) + H2O + dioxygen + L-tyrosine zwitterion ⇌ H(+) + NH4(+) + 3-(4-hydroxyphenyl)pyruvate + hydrogen peroxide in the intracellular. L-Tyrosine:oxygen oxidoreductase (deaminating) (EC 1.4.3.2), encoded by CDHC02_0183 or CDHC02_1452 or CDHC02_1552.

Subsystem: Isoquinoline alkaloid biosynthesis